Cardiolipin Biosynthesis CL(20:3(11Z,14Z,17Z)/18:4(6Z,9Z,12Z,15Z)/20:2(11Z,14Z)/14:0) (SMP0244171)

Organism: Homo sapiens
Category: Metabolite Pathway / Metabolic

Description:
Cardiolipin (CL) is an important component of the inner mitochondrial membrane where it constitutes about 20% of the total lipid composition. It is essential for the optimal function of numerous enzymes that are involved in mitochondrial energy metabolism (Wikipedia). Cardiolipin biosynthesis occurs mainly in the mitochondria, but there also exists an alternative synthesis route for CDP-diacylglycerol that takes place in the endoplasmic reticulum. This second route may supplement this pathway. All membrane-localized enzymes are coloured dark green in the image. First, dihydroxyacetone phosphate (or glycerone phosphate) from glycolysis is used by the cytosolic enzyme glycerol-3-phosphate dehydrogenase [NAD(+)] to synthesize sn-glycerol 3-phosphate. Second, the mitochondrial outer membrane enzyme glycerol-3-phosphate acyltransferase esterifies an acyl-group to the sn-1 position of sn-glycerol 3-phosphate to form 1-acyl-sn-glycerol 3-phosphate (lysophosphatidic acid or LPA). Third, the enzyme 1-acyl-sn-glycerol-3-phosphate acyltransferase converts LPA into phosphatidic acid (PA or 1,2-diacyl-sn-glycerol 3-phosphate) by esterifying an acyl-group to the sn-2 position of the glycerol backbone. PA is then transferred to the inner mitochondrial membrane to continue cardiolipin synthesis. Fourth, magnesium-dependent phosphatidate cytidylyltransferase catalyzes the conversion of PA into CDP-diacylglycerol. Fifth, CDP-diacylglycerol--glycerol-3-phosphate 3-phosphatidyltransferase synthesizes phosphatidylglycerophosphate (PGP). Sixth, phosphatidylglycerophosphatase and protein-tyrosine phosphatase dephosphorylates PGP to form phosphatidylglycerol (PG). Last, cardiolipin synthase catalyzes the synthesis of cardiolipin by transferring a phosphatidyl group from a second CDP-diacylglycerol to PG. It requires a divalent metal cation cofactor.

Reactions among these elements:
1. Dihydroxyacetone phosphate + NADH => Glycerol 3-phosphate + NAD; catalysed by Glycerol-3-phosphate dehydrogenase [NAD(+)], cytoplasmic (GPD1)

Proteins:
Glycerol-3-phosphate dehydrogenase [NAD(+)], cytoplasmic (GPD1, P21695); 1-Acyl-sn-glycerol-3-phosphate acyltransferase epsilon (AGPAT5, Q9NUQ2); Phosphatidate cytidylyltransferase 2 (CDS2, O95674); CDP-diacylglycerol--glycerol-3-phosphate 3-phosphatidyltransferase, mitochondrial (PGS1, Q32NB8); Phosphatidylglycerophosphatase and protein-tyrosine phosphatase 1 (PTPMT1, Q8WUK0); Cardiolipin synthase (CRLS1, Q9UJA2); Glycerol-3-phosphate acyltransferase

Genes in the diagram:
GPAM

Metabolites:
Coenzyme A; Cytidine monophosphate; Cytidine triphosphate; Dihydroxyacetone phosphate; Eicosatrienoyl-CoA; Glycerol 3-phosphate; Hydrogen Ion; NAD; NADH; PG(16:0/16:0); Phosphate; Pyrophosphate; Stearidonoyl-CoA; Water

References:
PMID 16678169, PMID 21173190, PMID 22409430, PMID 16460752, PMID 24549054, PMID 7772607, PMID 14702039, PMID 17974005